reductive glycine pathway of autotrophic CO2 fixation in an organism or community that the file does not name
Subsystem of PC (cumbof/muODE), a genome-scale metabolic model of an organism or community that the file does not name. It holds 9 reactions and 5 genes.

reaction | equation | compartment | EC | gene rule | PMID
rxn00175_c0: Acetate:CoA ligase (AMP-forming) | ATP + CoA + Acetate → H+ + AMP + PPi + Acetyl-CoA | cytosol | 6.2.1.1 | CP102288_1_2674 | -
rxn05938_c0: pyruvate ferredoxin oxidoreductase | CO2 + H+ + Acetyl-CoA + 2 Reducedferredoxin ⇌ Pyruvate + CoA + 2 Oxidizedferredoxin | cytosol | 1.2.7.1 | - | -
rxn00225_c0: ATP:acetate phosphotransferase | ATP + Acetate ⇌ ADP + Acetylphosphate | cytosol | 2.7.2.1 | CP102288_1_236 or CP102288_1_2645 | -
rxn00226_c0: ATP:acetate adenylyltransferase | ATP + Acetate → PPi + Acetyl adenylate | cytosol | 6.2.1.1 | CP102288_1_2674 | -
rxn00176_c0: acetyl adenylate:CoA acetyltransferase | CoA + Acetyl adenylate → H+ + AMP + Acetyl-CoA | cytosol | 6.2.1.1 | CP102288_1_2674 | -
rxn00690_c0: Formate:tetrahydrofolate ligase (ADP-forming) | ATP + Formate + Tetrahydrofolate → ADP + Phosphate + 10-Formyltetrahydrofolate | cytosol | 6.3.4.3 | CP102288_1_507 | -
rxn01211_c0: 5,10-Methenyltetrahydrofolate 5-hydrolase(decyclizing) | H2O + 5-10-Methenyltetrahydrofolate ⇌ H+ + 10-Formyltetrahydrofolate | cytosol | 3.5.4.9 | CP102288_1_1411 | -
rxn00907_c0: 5,10-methylenetetrahydrofolate:NADP+ oxidoreductase | NADP + 5-10-Methylenetetrahydrofolate ⇌ NADPH + 5-10-Methenyltetrahydrofolate | cytosol | 1.5.1.5 | CP102288_1_1411 | -
rxn00985_c0: ATP:propanoate phosphotransferase | ATP + Propionate ⇌ ADP + Propionyl phosphate | cytosol | 2.7.2.15, 2.7.2.1 | CP102288_1_236 or CP102288_1_2645 | -

Genes: CP102288_1_2674, CP102288_1_236, CP102288_1_2645, CP102288_1_507, CP102288_1_1411